# Cardiolipin Biosynthesis CL(18:4(6Z,9Z,12Z,15Z)/20:2(11Z,14Z)/20:5(5Z,8Z,11Z,14Z,17Z)/20:2(11Z,14Z)) (SMP0329534)

Organism: Mus musculus
Category: Metabolite Pathway / Metabolic

## Description
Cardiolipin (CL) is an important component of the inner mitochondrial membrane where it constitutes about 20% of the total lipid composition. It is essential for the optimal function of numerous enzymes that are involved in mitochondrial energy metabolism (Wikipedia). Cardiolipin biosynthesis occurs mainly in the mitochondria, but there also exists an alternative synthesis route for CDP-diacylglycerol that takes place in the endoplasmic reticulum. This second route may supplement this pathway. All membrane-localized enzymes are coloured dark green in the image. First, dihydroxyacetone phosphate (or glycerone phosphate) from glycolysis is used by the cytosolic enzyme glycerol-3-phosphate dehydrogenase [NAD(+)] to synthesize sn-glycerol 3-phosphate. Second, the mitochondrial outer membrane enzyme glycerol-3-phosphate acyltransferase esterifies an acyl-group to the sn-1 position of sn-glycerol 3-phosphate to form 1-acyl-sn-glycerol 3-phosphate (lysophosphatidic acid or LPA). Third, the enzyme 1-acyl-sn-glycerol-3-phosphate acyltransferase converts LPA into phosphatidic acid (PA or 1,2-diacyl-sn-glycerol 3-phosphate) by esterifying an acyl-group to the sn-2 position of the glycerol backbone. PA is then transferred to the inner mitochondrial membrane to continue cardiolipin synthesis. Fourth, magnesium-dependent phosphatidate cytidylyltransferase catalyzes the conversion of PA into CDP-diacylglycerol. Fifth, CDP-diacylglycerol--glycerol-3-phosphate 3-phosphatidyltransferase synthesizes phosphatidylglycerophosphate (PGP). Sixth, phosphatidylglycerophosphatase and protein-tyrosine phosphatase dephosphorylates PGP to form phosphatidylglycerol (PG). Last, cardiolipin synthase catalyzes the synthesis of cardiolipin by transferring a phosphatidyl group from a second CDP-diacylglycerol to PG. It requires a divalent metal cation cofactor.

## References
PMID 3027100, PMID 3755721, PMID 3015943, PMID 1721057, PMID 16682971, PMID 16141072